EMBL GEMs Barnesiella viscericola DSM 18177 C46 DSM 18177: Glutamate metabolism
Organism: Barnesiella viscericola DSM 18177 C46 DSM 18177
7 reactions and 7 genes.
The model file names no subsystems; reactions are grouped by the subsystem or pathway that their identifiers have in BiGG, VMH, KEGG or MetaCyc, so a group may be only a fragment of its pathway.

1. Glutaminase (GLUNpp), EC 6.3.5.5
   L-Glutamine + H2O → L-Glutamate + Ammonium  (periplasm)
   Genes: BARVI_RS05860 [WP_025278345_1]

2. Glutamine synthetase (GLNS), EC 6.3.1.2
   ATP + L-Glutamate + Ammonium → ADP + L-Glutamine + H+ + Phosphate  (cytosol)
   Genes: BARVI_RS00790 [WP_025277388_1]

3. Glutaminase (GLUN), EC 6.3.5.5
   L-Glutamine + H2O → L-Glutamate + Ammonium  (cytosol)
   Genes: glsA [WP_025279341_1]

4. Glutamate Decarboxylase (GLUDC), EC 4.1.1.15
   L-Glutamate + H+ → 4-Aminobutanoate + CO2  (cytosol)
   Genes: gad [WP_025279340_1]

5. Glutamate dehydrogenase  NAD (GLUDxi), EC 1.4.1.4
   L-Glutamate + H2O + NAD+ → 2-Oxoglutarate + H+ + NADH + Ammonium  (cytosol)
   Genes: BARVI_RS08505 [WP_025278824_1]

6. Glutamate dehydrogenase (NADP) (GLUDy), EC 1.4.1.4
   L-Glutamate + H2O + NADP+ ⇌ 2-Oxoglutarate + H+ + NADPH + Ammonium  (cytosol)
   Genes: BARVI_RS08505 [WP_025278824_1]

7. Glutamate synthase (NADPH) (GLUSy), EC 1.4.1.13
   2-Oxoglutarate + L-Glutamine + H+ + NADPH → 2 L-Glutamate + NADP+  (cytosol)
   Genes: gltB [WP_025277293_1] and gltD [WP_025277294_1]

Genes: BARVI_RS00790, gad, BARVI_RS08505, glsA, BARVI_RS05860, gltB, gltD